Pathway: Biosynthesis of cofactors - Halomonas sp. KO116 (part 2 of 2)
KEGG pathway hak01240
Organism: Halomonas sp. KO116 (Prokaryotes > Bacteria > other Gammaproteobacteria > Halomonas)
Genes are placed on KEGG's reference pathway by orthology. The organism may not use every step.

Molybdenum cofactor biosynthesis, GTP => molybdenum cofactor (module M00880, complete in this genome):
4. Molybdopterin => Adenylated molybdopterin. ATP + Molybdopterin <=> Diphosphate + Adenylated molybdopterin (R09726, EC 2.7.7.75). Catalysed by molybdopterin adenylyltransferase: KO116_00744, KO116_02321.
5. Adenylated molybdopterin => Molybdoenzyme molybdenum cofactor. Adenylated molybdopterin + Molybdate <=> Molybdoenzyme molybdenum cofactor + AMP + H2O (R09735, EC 2.10.1.1). Catalysed by molybdopterin molybdotransferase: KO116_00732, KO116_00745, KO116_02320.

Adenine ribonucleotide biosynthesis, IMP => ADP,ATP (module M00049, complete in this genome):
1. IMP => N6-(1,2-Dicarboxyethyl)-AMP. GTP + IMP + L-Aspartate <=> GDP + Orthophosphate + N6-(1,2-Dicarboxyethyl)-AMP (R01135, EC 6.3.4.4). Catalysed by adenylosuccinate synthase: KO116_02727.
2. N6-(1,2-Dicarboxyethyl)-AMP => AMP. N6-(1,2-Dicarboxyethyl)-AMP <=> Fumarate + AMP (R01083, EC 4.3.2.2). Catalysed by adenylosuccinate lyase: KO116_03110.
3. AMP => ADP. ATP + AMP <=> 2 ADP (R00127, EC 2.7.4.3). Catalysed by adenylate kinase: KO116_01083, KO116_03523.
4. ADP => ATP. ATP + NDP <=> ADP + Nucleoside triphosphate (R00331, EC 2.7.4.6). Catalysed by nucleoside-diphosphate kinase: KO116_03684.

Lipoic acid biosynthesis, plants and bacteria, octanoyl-ACP => dihydrolipoyl-E2/H (module M00881, complete in this genome):
1. Octanoyl-[acp] => [Lipoyl-carrier protein E2]-N6-octanoyl-L-lysine. Octanoyl-[acp] + Lipoyl-carrier protein E2 <=> [Lipoyl-carrier protein E2]-N6-octanoyl-L-lysine + Acyl-carrier protein (R12427, EC 2.3.1.181). Catalysed by lipoyl(octanoyl) transferase: KO116_01918.
2. [Lipoyl-carrier protein E2]-N6-octanoyl-L-lysine => Enzyme N6-(dihydrolipoyl)lysine. [Lipoyl-carrier protein E2]-N6-octanoyl-L-lysine + [Fe-S] cluster scaffold protein carrying a [4Fe-4S]2+ cluster + 2 S-Adenosyl-L-methionine + 2 Reduced [2Fe-2S] ferredoxin + 8 H+ <=> Enzyme N6-(dihydrolipoyl)lysine + [Fe-S] cluster scaffold protein + 2 Hydrogen sulfide + 4 Fe2+ + 2 L-Methionine + 2 5'-Deoxyadenosine + 2 Oxidized [2Fe-2S] ferredoxin (R12423, EC 2.8.1.8). Catalysed by lipoyl synthase: KO116_01919.
3. From the substrate of step 1: Octanoyl-[acp] => [Glycine cleavage system H]-N6-octanoyl-L-lysine. Octanoyl-[acp] + Glycine cleavage system H <=> [Glycine cleavage system H]-N6-octanoyl-L-lysine + Acyl-carrier protein (R12428, EC 2.3.1.181). Catalysed by lipoyl(octanoyl) transferase: KO116_01918.
4. [Glycine cleavage system H]-N6-octanoyl-L-lysine => Dihydrolipoylprotein. [Glycine cleavage system H]-N6-octanoyl-L-lysine + [Fe-S] cluster scaffold protein carrying a [4Fe-4S]2+ cluster + 2 S-Adenosyl-L-methionine + 2 Reduced [2Fe-2S] ferredoxin + 8 H+ <=> Dihydrolipoylprotein + [Fe-S] cluster scaffold protein + 2 Hydrogen sulfide + 4 Fe2+ + 2 L-Methionine + 2 5'-Deoxyadenosine + 2 Oxidized [2Fe-2S] ferredoxin (R12424, EC 2.8.1.8). Catalysed by lipoyl synthase: KO116_01919.

Glutathione biosynthesis, glutamate => glutathione (module M00118, complete in this genome):
1. L-Glutamate => gamma-L-Glutamyl-L-cysteine. ATP + L-Glutamate + L-Cysteine <=> ADP + Orthophosphate + gamma-L-Glutamyl-L-cysteine (R00894, EC 6.3.2.2). Catalysed by glutamate---cysteine ligase: KO116_00932.
2. gamma-L-Glutamyl-L-cysteine => Glutathione. ATP + gamma-L-Glutamyl-L-cysteine + Glycine <=> ADP + Orthophosphate + Glutathione (R00497, EC 6.3.2.3). Catalysed by glutathione synthase: KO116_04260.

Menaquinone biosynthesis, chorismate (+ polyprenyl-PP) => menaquinol (module M00116, partly present):
1. Chorismate <=> Isochorismate (R01717, EC 5.4.4.2). Catalysed by menaquinone-specific isochorismate synthase: KO116_00673.
2. Isochorismate => 2-Succinyl-5-enolpyruvyl-6-hydroxy-3-cyclohexene-1-carboxylate. Isochorismate + 2-Oxoglutarate <=> 2-Succinyl-5-enolpyruvyl-6-hydroxy-3-cyclohexene-1-carboxylate + CO2 (R08165, EC 2.2.1.9). Catalysed by 2-succinyl-5-enolpyruvyl-6-hydroxy-3-cyclohexene-1-carboxylate synthase: KO116_00674.
3. 2-Succinyl-5-enolpyruvyl-6-hydroxy-3-cyclohexene-1-carboxylate => (1R,6R)-6-Hydroxy-2-succinylcyclohexa-2,4-diene-1-carboxylate. 2-Succinyl-5-enolpyruvyl-6-hydroxy-3-cyclohexene-1-carboxylate <=> (1R,6R)-6-Hydroxy-2-succinylcyclohexa-2,4-diene-1-carboxylate + Pyruvate (R08166, EC 4.2.99.20). Catalysed by 2-succinyl-6-hydroxy-2,4-cyclohexadiene-1-carboxylate synthase: KO116_00675.
4. (1R,6R)-6-Hydroxy-2-succinylcyclohexa-2,4-diene-1-carboxylate => 2-Succinylbenzoate. 2-Succinylbenzoate + H2O <=> (1R,6R)-6-Hydroxy-2-succinylcyclohexa-2,4-diene-1-carboxylate (R04031, EC 4.2.1.113). Catalysed by o-succinylbenzoate synthase: KO116_00682.
5. 2-Succinylbenzoate => 2-Succinylbenzoyl-CoA. ATP + 2-Succinylbenzoate + CoA <=> AMP + Diphosphate + 2-Succinylbenzoyl-CoA (R04030, EC 6.2.1.26). Catalysed by o-succinylbenzoate---CoA ligase: KO116_00683.
6. 2-Succinylbenzoyl-CoA => 1,4-Dihydroxy-2-naphthoyl-CoA. 2-Succinylbenzoyl-CoA <=> 1,4-Dihydroxy-2-naphthoyl-CoA + H2O (R07263, EC 4.1.3.36). Catalysed by naphthoate synthase: KO116_00681.
7. 1,4-Dihydroxy-2-naphthoyl-CoA => 1,4-Dihydroxy-2-naphthoate. Reaction R07262. No gene is listed for this step.
8. 1,4-Dihydroxy-2-naphthoate + all-trans-Polyprenyl diphosphate => Demethylmenaquinol. all-trans-Polyprenyl diphosphate + 1,4-Dihydroxy-2-naphthoate <=> Demethylmenaquinol + Diphosphate + CO2 (R10757, EC 2.5.1.74). Catalysed by 1,4-dihydroxy-2-naphthoate polyprenyltransferase: KO116_00672.
9. Demethylmenaquinol => Menaquinol. Demethylmenaquinol + S-Adenosyl-L-methionine <=> Menaquinol + S-Adenosyl-L-homocysteine (R09736, EC 2.1.1.163). Catalysed by demethylmenaquinone methyltransferase / 2-methoxy-6-polyprenyl-1,4-benzoquinol methylase: KO116_01051.

Tetrahydrofolate biosynthesis, mediated by ribA and trpF, GTP => THF (module M00840, partly present):
1. GTP => 2,5-Diamino-6-(5-phospho-D-ribosylamino)pyrimidin-4(3H)-one. Reaction R00425 (KO116_00332, KO116_03246, KO116_02989), as in step 1 of module M00125.
2. 2,5-Diamino-6-(5-phospho-D-ribosylamino)pyrimidin-4(3H)-one => Dihydroneopterin phosphate. Reaction R11072. No gene is listed for this step.
3. Dihydroneopterin phosphate => 7,8-Dihydroneopterin. Reaction R04621. No gene is listed for this step.
4. 7,8-Dihydroneopterin => 6-(Hydroxymethyl)-7,8-dihydropterin. 7,8-Dihydroneopterin <=> Glycolaldehyde + 6-(Hydroxymethyl)-7,8-dihydropterin (R03504, EC 4.1.2.25). Catalysed by 7,8-dihydroneopterin aldolase/epimerase/oxygenase: KO116_01268.
5. 6-(Hydroxymethyl)-7,8-dihydropterin => 6-Hydroxymethyl-7,8-dihydropterin diphosphate. ATP + 6-(Hydroxymethyl)-7,8-dihydropterin <=> AMP + 6-Hydroxymethyl-7,8-dihydropterin diphosphate (R03503, EC 2.7.6.3). Catalysed by 2-amino-4-hydroxy-6-hydroxymethyldihydropteridine diphosphokinase: KO116_00347, KO116_01267, KO116_03992.
6. From the product of step 4: 6-(Hydroxymethyl)-7,8-dihydropterin => Dihydropteroate. 6-(Hydroxymethyl)-7,8-dihydropterin + 4-Aminobenzoate <=> Dihydropteroate + H2O (R03066, EC 2.5.1.15). Catalysed by dihydropteroate synthase: KO116_04014.
7. From the product of step 5: 6-Hydroxymethyl-7,8-dihydropterin diphosphate => Dihydropteroate. 6-Hydroxymethyl-7,8-dihydropterin diphosphate + 4-Aminobenzoate <=> Diphosphate + Dihydropteroate (R03067, EC 2.5.1.15). Catalysed by dihydropteroate synthase: KO116_04014.
8. Dihydropteroate => Dihydrofolate. ATP + Dihydropteroate + L-Glutamate <=> ADP + Orthophosphate + Dihydrofolate (R02237, EC 6.3.2.12, 6.3.2.17). Catalysed by dihydrofolate synthase / folylpolyglutamate synthase: KO116_01988.
9. Dihydrofolate <=> Tetrahydrofolate. Tetrahydrofolate + NAD+ <=> Dihydrofolate + NADH + H+ (R00936, EC 1.5.1.3). Catalysed by dihydrofolate reductase: KO116_02966. Alternatively: Tetrahydrofolate + NADP+ <=> Dihydrofolate + NADPH + H+ (R00939, EC 1.5.1.3). Catalysed by dihydrofolate reductase: KO116_02966.

De novo pyrimidine biosynthesis, glutamine (+ PRPP) => UMP (module M00051, partly present):
1. L-Glutamine => Carbamoyl phosphate. 2 ATP + L-Glutamine + HCO3- + H2O <=> 2 ADP + Orthophosphate + L-Glutamate + Carbamoyl phosphate (R00575, EC 6.3.5.5). Catalysed by carbamoyl-phosphate synthase large subunit: KO116_04019; carbamoyl-phosphate synthase small subunit: KO116_04020.
2. Carbamoyl phosphate => N-Carbamoyl-L-aspartate. Carbamoyl phosphate + L-Aspartate <=> Orthophosphate + N-Carbamoyl-L-aspartate (R01397, EC 2.1.3.2). Catalysed by aspartate carbamoyltransferase catalytic subunit: KO116_04257.
3. N-Carbamoyl-L-aspartate => (S)-Dihydroorotate. (S)-Dihydroorotate + H2O <=> N-Carbamoyl-L-aspartate (R01993, EC 3.5.2.3). Catalysed by dihydroorotase: KO116_02286.
4. (S)-Dihydroorotate => Orotate. (S)-Dihydroorotate + Quinone <=> Orotate + Hydroquinone (R01868, EC 1.3.5.2). Catalysed by dihydroorotate dehydrogenase: KO116_03092.
5. Orotate + 5-Phospho-alpha-D-ribose 1-diphosphate => Orotidine 5'-phosphate. Orotidine 5'-phosphate + Diphosphate <=> Orotate + 5-Phospho-alpha-D-ribose 1-diphosphate (R01870, EC 2.4.2.10). Catalysed by orotate phosphoribosyltransferase: KO116_00052.
6. Orotidine 5'-phosphate => UMP. Orotidine 5'-phosphate <=> UMP + CO2 (R00965, EC 4.1.1.23). Catalysed by orotidine-5'-phosphate decarboxylase: KO116_02843.

Thiamine biosynthesis, prokaryotes, AIR (+ DXP/glycine) => TMP/TPP (module M00895, partly present):
1. Sulfur-carrier protein => Adenylyl-[sulfur-carrier protein]. Reaction R07459. No gene is listed for this step.
2. Adenylyl-[sulfur-carrier protein] => Thiocarboxy-[sulfur-carrier protein]. Reaction R07461. No gene is listed for this step.
3. New starting compound: Glycine => Iminoglycine. Glycine + Oxygen <=> Iminoglycine + Hydrogen peroxide (R07463, EC 1.4.3.19). Catalysed by glycine oxidase: KO116_00919.
4. 1-Deoxy-D-xylulose 5-phosphate + Iminoglycine + Thiocarboxy-[sulfur-carrier protein] => 2-[(2R,5Z)-2-Carboxy-4-methylthiazol-5(2H)-ylidene]ethyl phosphate. 1-Deoxy-D-xylulose 5-phosphate + Iminoglycine + Thiocarboxy-[sulfur-carrier protein] <=> 2-[(2R,5Z)-2-Carboxy-4-methylthiazol-5(2H)-ylidene]ethyl phosphate + Sulfur-carrier protein + 2 H2O (R10247, EC 2.8.1.10). Catalysed by thiazole synthase: KO116_00294.
5. 2-[(2R,5Z)-2-Carboxy-4-methylthiazol-5(2H)-ylidene]ethyl phosphate => 2-(2-Carboxy-4-methylthiazol-5-yl)ethyl phosphate. Reaction R09977. No gene is listed for this step.
6. New starting compound: Aminoimidazole ribotide => 4-Amino-2-methyl-5-(phosphooxymethyl)pyrimidine. Aminoimidazole ribotide + S-Adenosyl-L-methionine <=> 4-Amino-2-methyl-5-(phosphooxymethyl)pyrimidine + 5'-Deoxyadenosine + L-Methionine + Formate + CO (R03472, EC 4.1.99.17). Catalysed by phosphomethylpyrimidine synthase: KO116_03278, KO116_03282.
7. 4-Amino-2-methyl-5-(phosphooxymethyl)pyrimidine => 4-Amino-5-hydroxymethyl-2-methylpyrimidine diphosphate. ATP + 4-Amino-2-methyl-5-(phosphooxymethyl)pyrimidine <=> ADP + 4-Amino-5-hydroxymethyl-2-methylpyrimidine diphosphate (R04509, EC 2.7.4.7). Catalysed by hydroxymethylpyrimidine/phosphomethylpyrimidine kinase: KO116_00012, KO116_00272.
8. 4-Amino-5-hydroxymethyl-2-methylpyrimidine diphosphate + 2-(2-Carboxy-4-methylthiazol-5-yl)ethyl phosphate => Thiamin monophosphate. 4-Amino-5-hydroxymethyl-2-methylpyrimidine diphosphate + 2-(2-Carboxy-4-methylthiazol-5-yl)ethyl phosphate <=> Thiamin monophosphate + Diphosphate + CO2 (R10712, EC 2.5.1.3). Catalysed by thiamine-phosphate pyrophosphorylase: KO116_04150.
9. Thiamin monophosphate => Thiamin diphosphate. ATP + Thiamin monophosphate <=> ADP + Thiamin diphosphate (R00617, EC 2.7.4.16). Catalysed by thiamine-monophosphate kinase: KO116_02986.

C1-unit interconversion, prokaryotes (module M00140, partly present):
1. Tetrahydrofolate => 5,10-Methylenetetrahydrofolate. 5,10-Methylenetetrahydrofolate + Glycine + H2O <=> Tetrahydrofolate + L-Serine (R00945, EC 2.1.2.1). Catalysed by glycine hydroxymethyltransferase: KO116_00417, KO116_00438, KO116_00537, KO116_03004.
2. 5,10-Methylenetetrahydrofolate <=> 5,10-Methenyltetrahydrofolate. 5,10-Methylenetetrahydrofolate + NADP+ <=> 5,10-Methenyltetrahydrofolate + NADPH (R01220, EC 1.5.1.5). Catalysed by methylenetetrahydrofolate dehydrogenase (NADP+) / methenyltetrahydrofolate cyclohydrolase: KO116_02284.
3. 5,10-Methenyltetrahydrofolate <=> 10-Formyltetrahydrofolate. 5,10-Methenyltetrahydrofolate + H2O <=> 10-Formyltetrahydrofolate + H+ (R01655, EC 3.5.4.9). Catalysed by methylenetetrahydrofolate dehydrogenase (NADP+) / methenyltetrahydrofolate cyclohydrolase: KO116_02284.
4. 10-Formyltetrahydrofolate => Tetrahydrofolate. Reaction R00943. No gene is listed for this step.

Further reactions:
- Uroporphyrinogen III => Precorrin 2. 2 S-Adenosyl-L-methionine + Uroporphyrinogen III <=> 2 S-Adenosyl-L-homocysteine + Precorrin 2 (R03194, EC 2.1.1.107). Catalysed by uroporphyrin-III C-methyltransferase: KO116_02000, KO116_03354; uroporphyrin-III C-methyltransferase: KO116_00253.
- Cobyrinate => Cob(II)yrinate a,c diamide. Cobyrinate + 2 L-Glutamine + 2 ATP + 2 H2O <=> Cob(II)yrinate a,c diamide + 2 L-Glutamate + 2 ADP + 2 Orthophosphate (R05815, EC 6.3.5.11). Catalysed by cobyrinic acid a,c-diamide synthase: KO116_01857.
- Hydrogenobyrinate => Hydrogenobyrinate a,c diamide. Hydrogenobyrinate + 2 L-Glutamine + 2 ATP + 2 H2O <=> Hydrogenobyrinate a,c diamide + 2 Orthophosphate + 2 L-Glutamate + 2 ADP (R05224, EC 6.3.5.9). Catalysed by cobyrinic acid a,c-diamide synthase: KO116_01857.
- Hydrogenobyrinate a,c diamide => Cob(II)yrinate a,c diamide. Hydrogenobyrinate a,c diamide + Cobalt ion + ATP + H2O <=> Cob(II)yrinate a,c diamide + Orthophosphate + ADP + H+ (R05227, EC 6.6.1.2). Catalysed by cobaltochelatase CobS: KO116_P200025.
- Coproporphyrin III => Fe-coproporphyrin III. Fe-coproporphyrin III + 2 H+ <=> Coproporphyrin III + Fe2+ (R11329, EC 4.99.1.9). Catalysed by protoporphyrin/coproporphyrin ferrochelatase: KO116_01650.
- L-Formylkynurenine => L-Kynurenine. L-Formylkynurenine + H2O <=> Formate + L-Kynurenine (R01959, EC 3.5.1.9). Catalysed by arylformamidase: KO116_00934.
- D-Glucose 1-phosphate => UDP-glucose. UTP + D-Glucose 1-phosphate <=> Diphosphate + UDP-glucose (R00289, EC 2.7.7.9). Catalysed by UTP--glucose-1-phosphate uridylyltransferase: KO116_02252, KO116_02917.
- UDP-glucose => UDP-glucuronate. UDP-glucose + H2O + 2 NAD+ <=> UDP-glucuronate + 2 NADH + 2 H+ (R00286, EC 1.1.1.22). Catalysed by UDPglucose 6-dehydrogenase: KO116_00879, KO116_02251, KO116_02947.
- L-Gulonate => L-Gulono-1,4-lactone. L-Gulono-1,4-lactone + H2O <=> L-Gulonate (R02933, EC 3.1.1.17). Catalysed by gluconolactonase: KO116_00077, KO116_01615.
- 3-Aminopropanal => beta-Alanine. 3-Aminopropanal + NAD+ + H2O <=> beta-Alanine + NADH + H+ (R00904, EC 1.2.1.3). Catalysed by aldehyde dehydrogenase (NAD+): KO116_00405, KO116_00628, KO116_01493, KO116_01525.
- 8-Amino-7-(carboxyamino)nonanoate => Dethiobiotin. 8-Amino-7-(carboxyamino)nonanoate + ATP <=> Dethiobiotin + ADP + Orthophosphate (R12934, EC 6.3.3.3). Catalysed by dethiobiotin synthetase: KO116_03713.
- Chorismate => 4-Amino-4-deoxychorismate. Chorismate + L-Glutamine <=> 4-Amino-4-deoxychorismate + L-Glutamate (R01716, EC 2.6.1.85). Catalysed by para-aminobenzoate synthetase component I: KO116_02851.
- 4-Amino-4-deoxychorismate => 4-Aminobenzoate. 4-Amino-4-deoxychorismate <=> 4-Aminobenzoate + Pyruvate (R05553, EC 4.1.3.38). Catalysed by 4-amino-4-deoxychorismate lyase: KO116_02623.
- Phylloquinone => Phylloquinol. Phylloquinone + NADH + H+ <=> Phylloquinol + NAD+ (R03816, EC 1.6.5.2). Catalysed by NAD(P)H dehydrogenase (quinone): KO116_01396; NAD(P)H dehydrogenase (quinone): KO116_01614, KO116_02224.
- Heme => Heme O. Heme + H2O + trans,trans-Farnesyl diphosphate <=> Heme O + Diphosphate (R07411, EC 2.5.1.141). Catalysed by heme o synthase: KO116_02078, KO116_03299.
- Heme O => Heme A. Heme O + H2O + 2 Acceptor <=> Heme A + 2 Reduced acceptor (R07412, EC 1.17.99.9). Catalysed by heme a synthase: KO116_02077.
- GTP => 7,8-Dihydroneopterin 3'-triphosphate. GTP + H2O <=> 7,8-Dihydroneopterin 3'-triphosphate + Formate (R00424, EC 3.5.4.16). Catalysed by GTP cyclohydrolase IA: KO116_02420.
- 7,8-Dihydroneopterin 3'-triphosphate => 6-Pyruvoyltetrahydropterin. 7,8-Dihydroneopterin 3'-triphosphate <=> 6-Pyruvoyltetrahydropterin + Triphosphate (R04286, EC 4.2.3.12). Catalysed by 6-pyruvoyltetrahydropterin/6-carboxytetrahydropterin synthase: KO116_03249.
- 4-Methyl-5-(2-phosphooxyethyl)thiazole + 4-Amino-5-hydroxymethyl-2-methylpyrimidine diphosphate => Thiamin monophosphate. 4-Amino-5-hydroxymethyl-2-methylpyrimidine diphosphate + 4-Methyl-5-(2-phosphooxyethyl)thiazole <=> Diphosphate + Thiamin monophosphate (R03223, EC 2.5.1.3). Catalysed by thiamine-phosphate pyrophosphorylase: KO116_04150.
- Menaquinone => Menaquinol. Menaquinone + H+ + NADH <=> Menaquinol + NAD+ (R02964, EC 1.6.5.2). Catalysed by NAD(P)H dehydrogenase (quinone): KO116_01396; NAD(P)H dehydrogenase (quinone): KO116_01614, KO116_02224.
- NAD+ => NADP+. ATP + NAD+ <=> ADP + NADP+ (R00104, EC 2.7.1.23). Catalysed by NAD+ kinase: KO116_01797.
- Dihydrofolate <=> Folate. Dihydrofolate + NAD+ <=> Folate + NADH + H+ (R02235, EC 1.5.1.3). Catalysed by dihydrofolate reductase: KO116_02966.
- Folate => Tetrahydrofolate. Tetrahydrofolate + 2 NAD+ <=> Folate + 2 NADH + 2 H+ (R00937, EC 1.5.1.3). Catalysed by dihydrofolate reductase: KO116_02966.
- Tetrahydrofolate <=> THF-L-glutamate. ATP + Tetrahydrofolate + L-Glutamate <=> ADP + Orthophosphate + THF-L-glutamate (R00942, EC 6.3.2.17). Catalysed by dihydrofolate synthase / folylpolyglutamate synthase: KO116_01988.
- Folate => Tetrahydrofolate. Tetrahydrofolate + 2 NADP+ <=> Folate + 2 NADPH + 2 H+ (R00940, EC 1.5.1.3). Catalysed by dihydrofolate reductase: KO116_02966.
- Dihydrofolate <=> Folate. Dihydrofolate + NADP+ <=> Folate + NADPH + H+ (R02236, EC 1.5.1.3). Catalysed by dihydrofolate reductase: KO116_02966.
- Thiamine => 5-(2-Hydroxyethyl)-4-methylthiazole + 4-Amino-5-hydroxymethyl-2-methylpyrimidine. Thiamine + H2O <=> 4-Amino-5-hydroxymethyl-2-methylpyrimidine + 5-(2-Hydroxyethyl)-4-methylthiazole + H+ (R02133, EC 3.5.99.2). Catalysed by thiaminase (transcriptional activator TenA): KO116_03277.
- 4-Amino-5-hydroxymethyl-2-methylpyrimidine => 4-Amino-2-methyl-5-(phosphooxymethyl)pyrimidine. ATP + 4-Amino-5-hydroxymethyl-2-methylpyrimidine <=> ADP + 4-Amino-2-methyl-5-(phosphooxymethyl)pyrimidine (R03471, EC 2.7.1.49). Catalysed by hydroxymethylpyrimidine/phosphomethylpyrimidine kinase: KO116_00012, KO116_00272.
- 5-(2-Hydroxyethyl)-4-methylthiazole => 4-Methyl-5-(2-phosphooxyethyl)thiazole. ATP + 5-(2-Hydroxyethyl)-4-methylthiazole <=> ADP + 4-Methyl-5-(2-phosphooxyethyl)thiazole (R04448, EC 2.7.1.50). Catalysed by hydroxyethylthiazole kinase: KO116_04149.
- Enzyme N6-(dihydrolipoyl)lysine <=> Enzyme N6-(lipoyl)lysine. Enzyme N6-(dihydrolipoyl)lysine + NAD+ <=> Enzyme N6-(lipoyl)lysine + NADH + H+ (R07618, EC 1.8.1.4). Catalysed by dihydrolipoyl dehydrogenase: KO116_02189, KO116_03164.
- L-Methionine => S-Adenosyl-L-methionine. Orthophosphate + Diphosphate + S-Adenosyl-L-methionine <=> ATP + L-Methionine + H2O (R00177, EC 2.5.1.6). Catalysed by S-adenosylmethionine synthetase: KO116_04244.
- Nicotinate => Nicotinate D-ribonucleotide. Nicotinate D-ribonucleotide + Diphosphate + ADP + Orthophosphate <=> Nicotinate + 5-Phospho-alpha-D-ribose 1-diphosphate + ATP + H2O + H+ (R01724, EC 6.3.4.21). Catalysed by nicotinate phosphoribosyltransferase: KO116_01594.
- Cob(I)alamin => Cobamide coenzyme. ATP + Cob(I)alamin <=> Triphosphate + Cobamide coenzyme (R01492, EC 2.5.1.17). Catalysed by cob(I)alamin adenosyltransferase: KO116_01859, KO116_02726.
- Biopterin => Tetrahydrobiopterin. Tetrahydrobiopterin + 2 NADP+ <=> Biopterin + 2 NADPH + 2 H+ (R01812, EC 1.5.1.33). Catalysed by pteridine reductase: KO116_00346.
- L-Cysteine => [Enzyme]-S-sulfanylcysteine. [Enzyme]-cysteine + L-Cysteine <=> [Enzyme]-S-sulfanylcysteine + L-Alanine (R07460, EC 2.8.1.7). Catalysed by cysteine desulfurase: KO116_03682.
- Reduced FMN => Dimethylbenzimidazole. Reduced FMN + Oxygen <=> Dimethylbenzimidazole + D-Erythrose 4-phosphate + H2O (R09083, EC 1.13.11.79). Catalysed by 5,6-dimethylbenzimidazole synthase: KO116_01397.
- Biopterin => 7,8-Dihydrobiopterin. 7,8-Dihydrobiopterin + NADP+ <=> Biopterin + NADPH + H+ (R12644, EC 1.5.1.33). Catalysed by pteridine reductase: KO116_00346.
- 7,8-Dihydrobiopterin => Tetrahydrobiopterin. Tetrahydrobiopterin + NADP+ <=> 7,8-Dihydrobiopterin + NADPH + H+ (R11765, EC 1.5.1.3, 1.5.1.33). Catalysed by dihydrofolate reductase: KO116_02966; pteridine reductase: KO116_00346.
- THF-polyglutamate <=> THF-polyglutamate. ATP + THF-polyglutamate(n) + L-Glutamate <=> ADP + Orthophosphate + THF-polyglutamate(n+1) (R04241, EC 6.3.2.17). Catalysed by dihydrofolate synthase / folylpolyglutamate synthase: KO116_01988.

Modules complete in this genome:
- Riboflavin biosynthesis, plants and bacteria, GTP => riboflavin/FMN/FAD (M00125)
- Adenine ribonucleotide biosynthesis, IMP => ADP,ATP (M00049)
- Pyrimidine ribonucleotide biosynthesis, UMP => UDP/UTP,CDP/CTP (M00052)
- NAD biosynthesis, aspartate => quinolinate => NAD (M00115)
- Ubiquinone biosynthesis, prokaryotes, chorismate (+ polyprenyl-PP) => ubiquinol (M00117)
- Glutathione biosynthesis, glutamate => glutathione (M00118)
- Pantothenate biosynthesis, valine/L-aspartate => pantothenate (M00119)
- Coenzyme A biosynthesis, pantothenate => CoA (M00120)
- Heme biosynthesis, plants and bacteria, glutamate => heme (M00121)
- Cobalamin biosynthesis, cobyrinate a,c-diamide => cobalamin (M00122)
- Biotin biosynthesis, pimeloyl-ACP/CoA => biotin (M00123)
- Pyridoxal phosphate biosynthesis, erythrose-4P => pyridoxal-P (M00124)
- Pimeloyl-ACP biosynthesis, BioC-BioH pathway, malonyl-ACP => pimeloyl-ACP (M00572)
- Lipoic acid biosynthesis, plants and bacteria, octanoyl-ACP => dihydrolipoyl-E2/H (M00881)
- Molybdenum cofactor biosynthesis, GTP => molybdenum cofactor (M00880)
